Path2Models BMID000000142010: Valine, leucine and isoleucine degradation
Organism: Rhizobium etli (strain CIAT 652)
27 reactions and 40 genes.
The model assigns no subsystems; reactions are grouped by the KEGG pathway of their KEGG reaction, so a group may be only a fragment of its pathway. Arrows are two-way because the pipeline did not curate directions.

1. Acetyl-CoA:acetyl-CoA C-acetyltransferase, EC 2.3.1.16, 2.3.1.9
   CoA + acetoacetyl-CoA(4-) <-> 2 acetyl-CoA(4-)  (intracellular)
   Genes: RHECIAT_CH0000631 or RHECIAT_CH0004306 or RHECIAT_PC0000019

2. acetyl-CoA:propanoyl-CoA 2-C-acetyltransferase, EC 2.3.1.16, 2.3.1.9
   CoA + 2-methylacetoacetyl-CoA(4-) <-> acetyl-CoA(4-) + propionyl-CoA(4-)  (intracellular)
   Genes: RHECIAT_PA0000156

3. Propanoyl-CoA:carbon-dioxide ligase (ADP-forming), EC 6.4.1.3
   H(+) + (S)-methylmalonyl-CoA(5-) + ADP + phosphate <-> ATP + bicarbonate + propionyl-CoA(4-)  (intracellular)
   Genes: RHECIAT_CH0002336 or RHECIAT_CH0002341

4. (S)-Methylmalonate semialdehyde:NAD+ oxidoreductase (CoA-propanoylating), EC 1.2.1.27
   CoA + NAD(+) + (S)-methylmalonate semialdehyde <-> NADH(2-) + CO(2) + propionyl-CoA(4-)  (intracellular)
   Genes: RHECIAT_CH0000813

5. R07603, EC 1.2.4.4
   2 H(+) + (S)-3-methyl-2-oxovalerate + Thiamine diphosphate <-> CO(2) + 2-Methyl-1-hydroxybutyl-TPP  (intracellular)
   Genes: RHECIAT_CH0002035 or RHECIAT_CH0004164

6. R07604, EC 1.2.4.4
   H(+) + [Dihydrolipoyllysine-residue (2-methylpropanoyl)transferase] S-(2-methylbutanoyl)dihydrolipoyllysine + Thiamine diphosphate <-> 2-Methyl-1-hydroxybutyl-TPP + Enzyme N6-(lipoyl)lysine  (intracellular)
   Genes: RHECIAT_CH0002035 or RHECIAT_CH0004164

7. enzyme N6-(dihydrolipoyl)lysine:NAD+ oxidoreductase, EC 1.8.1.4
   H(+) + NADH(2-) + Enzyme N6-(lipoyl)lysine <-> dihydrolipoylprotein + NAD(+)  (intracellular)
   Genes: RHECIAT_CH0002035 or RHECIAT_CH0004164 or RHECIAT_CH0004168 or RHECIAT_CH0004170 or RHECIAT_CH0002030 or RHECIAT_CH0002031 or RHECIAT_CH0002032

8. (S)-2-methylbutanoyl-CoA:enzyme N6-(dihydrolipoyl)lysine S-(2-methylbutanoyl)transferase, EC 2.3.1.168
   dihydrolipoylprotein + 2-methylbutanoyl-CoA <-> CoA + [Dihydrolipoyllysine-residue (2-methylpropanoyl)transferase] S-(2-methylbutanoyl)dihydrolipoyllysine  (intracellular)
   Genes: RHECIAT_CH0002035 or RHECIAT_CH0004164

9. 3-Hydroxy-2-methylpropanoate:NAD+ oxidoreductase, EC 1.1.1.31, 1.1.1.35
   3-hydroxy-2-isobutyrate + NAD(+) <-> H(+) + NADH(2-) + (S)-methylmalonate semialdehyde  (intracellular)
   Genes: RHECIAT_CH0000632 or RHECIAT_CH0002531 or RHECIAT_PA0000227 or RHECIAT_PC0000550 or MetaCyc_GH4T_6015_MONOMER or MetaCyc_GH4T_4968_MONOMER or MetaCyc_GH4T_2530_MONOMER

10. (S)-Methylmalonate semialdehyde:NAD+ oxidoreductase, EC 1.2.1.3
   H2O + NAD(+) + (S)-methylmalonate semialdehyde <-> 2 H(+) + NADH(2-) + methylmalonate(2-)  (intracellular)
   Genes: RHECIAT_CH0003383 or RHECIAT_CH0003997 or RHECIAT_CH0004343 or RHECIAT_PC0000390 or RHECIAT_PC0000542

11. (2S,3S)-3-hydroxy-2-methylbutanoyl-CoA:NAD+ oxidoreductase, EC 1.1.1.178, 1.1.1.35
   H(+) + NADH(2-) + 2-methylacetoacetyl-CoA(4-) <-> (2S,3S)-3-hydroxy-2-methylbutanoyl-CoA(4-) + NAD(+)  (intracellular)
   Genes: RHECIAT_CH0000632

12. (2S,3S)-3-Hydroxy-2-methylbutanoyl-CoA hydro-liase, EC 4.2.1.17
   H2O + 2-methylbut-2-enoyl-CoA <-> (2S,3S)-3-hydroxy-2-methylbutanoyl-CoA(4-)  (intracellular)
   Genes: RHECIAT_CH0000394 or RHECIAT_CH0000632 or RHECIAT_CH0000644

13. L-leucine:NAD+ oxidoreductase (deaminating), EC 1.4.1.9
   H(+) + NADH(2-) + NH4(+) + 4-methyl-2-oxopentanoate <-> L-leucine zwitterion + H2O + NAD(+)  (intracellular)
   Genes: RHECIAT_CH0001281 or RHECIAT_CH0002874 or RHECIAT_PC0000782

14. L-Leucine:2-oxoglutarate aminotransferase, EC 2.6.1.42, 2.6.1.6, 2.6.1.67
   4-methyl-2-oxopentanoate + L-glutamate <-> L-leucine zwitterion + 2-oxoglutarate  (intracellular)
   Genes: RHECIAT_CH0001281 or RHECIAT_CH0002874 or RHECIAT_PC0000782 or MetaCyc_GH4T_5200_MONOMER or MetaCyc_GH4T_1280_MONOMER or MetaCyc_GH4T_2873_MONOMER

15. L-Valine:2-oxoglutarate aminotransferase, EC 2.6.1.42, 2.6.1.6
   3-methyl-2-oxobutanoate + L-glutamate <-> L-valine zwitterion + 2-oxoglutarate  (intracellular)
   Genes: RHECIAT_CH0001281 or RHECIAT_CH0002874 or RHECIAT_PC0000782 or MetaCyc_GH4T_5200_MONOMER or MetaCyc_GH4T_1280_MONOMER or MetaCyc_GH4T_2873_MONOMER

16. L-Isoleucine:2-oxoglutarate aminotransferase, EC 2.6.1.42, 2.6.1.67
   2-oxoglutarate + L-isoleucine zwitterion <-> (S)-3-methyl-2-oxovalerate + L-glutamate  (intracellular)
   Genes: RHECIAT_CH0001281 or RHECIAT_CH0002874 or RHECIAT_PC0000782 or MetaCyc_GH4T_5200_MONOMER or MetaCyc_GH4T_1280_MONOMER or MetaCyc_GH4T_2873_MONOMER

17. L-Isoleucine:oxygen oxidoreductase (deaminating), EC 1.4.3.2
   H2O + L-isoleucine zwitterion + dioxygen <-> NH4(+) + hydrogen peroxide + (S)-3-methyl-2-oxovalerate  (intracellular)
   Genes: RHECIAT_CH0001281 or RHECIAT_CH0002874 or RHECIAT_PC0000782

18. L-Valine:NAD+ oxidoreductase(deaminating), EC 1.4.1.23, 1.4.1.9
   H(+) + NADH(2-) + NH4(+) + 3-methyl-2-oxobutanoate <-> L-valine zwitterion + H2O + NAD(+)  (intracellular)
   Genes: RHECIAT_CH0001281 or RHECIAT_CH0002874 or RHECIAT_PC0000782

19. L-3-amino-isobutanoate:2-oxoglutarate aminotransferase, EC 2.6.1.22
   2-oxoglutarate + (S)-3-aminoisobutyric acid zwitterion <-> L-glutamate + (S)-methylmalonate semialdehyde  (intracellular)
   Genes: MetaCyc_GH4T_97_MONOMER

20. L-Alanine:3-oxopropanoate aminotransferase, EC 2.6.1.18
   L-alanine zwitterion + (S)-methylmalonate semialdehyde <-> (S)-3-aminoisobutyric acid zwitterion + pyruvate  (intracellular)
   Genes: RHECIAT_CH0003248 or RHECIAT_PC0000657

21. (R)-Methylmalonyl-CoA CoA-carbonylmutase, EC 5.4.99.2
   succinyl-CoA(5-) <-> (R)-methylmalonyl-CoA(5-)  (intracellular)
   Genes: RHECIAT_PC0000163

22. Methylmalonyl-CoA epimerase, EC 5.1.99.1
   (R)-methylmalonyl-CoA(5-) <-> (S)-methylmalonyl-CoA(5-)  (intracellular)
   Genes: RHECIAT_CH0001693

23. (S)-3-Hydroxyisobutyryl-CoA hydro-lyase, EC 4.2.1.17
   H2O + methacrylyl-CoA <-> (S)-3-hydroxyisobutyryl-CoA  (intracellular)
   Genes: RHECIAT_CH0000394 or RHECIAT_CH0000632 or RHECIAT_CH0000644

24. 2-methylpropanoyl-CoA:(acceptor) 2,3-oxidoreductase, EC 1.3.8.1, 1.3.8.7, 1.3.99.-, 1.3.99.12
   AH2 + methacrylyl-CoA <-> isobutyryl-CoA + an oxidized electron acceptor  (intracellular)
   Genes: RHECIAT_CH0004333

25. (S)-2-methylbutanoyl-CoA:acceptor 2,3-oxidoreductase, EC 1.3.8.1, 1.3.8.7, 1.3.99.12, 1.3.99.2, 1.3.99.3
   AH2 + 2-methylbut-2-enoyl-CoA <-> 2-methylbutanoyl-CoA + an oxidized electron acceptor  (intracellular)
   Genes: RHECIAT_CH0004333

26. 3-methylbutanoyl-CoA:(acceptor) 2,3-oxidoreductase, EC 1.3.8.4, 1.3.8.7, 1.3.99.10, 1.3.99.3
   H(+) + isovaleryl-CoA + FAD <-> H(+) + FADH2 + 3-methylbut-2-enoyl-CoA  (intracellular)
   Genes: RHECIAT_CH0004333

27. 3-Hydroxyisopentyl-CoA hydro-lyase, EC 4.2.1.17
   H2O + 3-methylbut-2-enoyl-CoA <-> 3-hydroxyisovaleryl-CoA  (intracellular)
   Genes: RHECIAT_CH0000394 or RHECIAT_CH0000632 or RHECIAT_CH0000644